Alanine, aspartate and glutamate metabolism in Lentilactobacillus parabuchneri
Subsystem of KBase model GCF_001922025.1, a genome-scale metabolic model of Lentilactobacillus parabuchneri. It holds 11 reactions and 17 genes.
The model file names no subsystems; reactions are grouped by the subsystem or pathway that their identifiers have in BiGG, VMH, KEGG or MetaCyc, so a group may be only a fragment of its pathway.

1. Succinate-semialdehyde:NAD+ oxidoreductase, EC 1.2.1.16, 1.2.1.24
   H2O + NAD + 4-Oxobutanoate ⇌ NADH + Succinate + 2 H+  (cytosol)
   Genes: FAM21731_RS02990

2. L-aspartate:L-glutamine amido-ligase (AMP-forming), EC 6.3.5.4
   H2O + ATP + L-Aspartate + L-Glutamine → PPi + AMP + L-Glutamate + 2 H+ + L-Asparagine  (cytosol)
   Genes: FAM21731_RS10700

3. L-glutamine:D-fructose-6-phosphate isomerase (deaminating), EC 2.6.1.16
   L-Glutamine + D-fructose-6-phosphate ⇌ L-Glutamate + D-Glucosamine phosphate  (cytosol)
   Genes: FAM21731_RS10010

4. L-Glutamate:ammonia ligase (ADP-forming), EC 6.3.1.2
   ATP + NH3 + L-Glutamate → ADP + Phosphate + L-Glutamine + H+  (cytosol)
   Genes: FAM21731_RS11055

5. L-Glutamate:NADP+ oxidoreductase (transaminating), EC 1.4.1.13
   NADP + 2 L-Glutamate ⇌ NADPH + 2-Oxoglutarate + L-Glutamine + H+  (cytosol)
   Genes: FAM21731_RS04030 and FAM21731_RS04035

6. L-Glutamate:NADP+ oxidoreductase (deaminating), EC 1.4.1.3, 1.4.1.4
   H2O + NADP + L-Glutamate ⇌ NADPH + NH3 + 2-Oxoglutarate + H+  (cytosol)
   Genes: FAM21731_RS03885

7. L-Aspartate:2-oxoglutarate aminotransferase, EC 2.6.1.1
   2-Oxoglutarate + L-Aspartate ⇌ L-Glutamate + Oxaloacetate  (cytosol)
   Genes: FAM21731_RS01505 and FAM21731_RS03130 and FAM21731_RS11505 and FAM21731_RS03385 and FAM21731_RS03900 and FAM21731_RS06850

8. L-Asparagine amidohydrolase, EC 3.5.1.1, 3.5.1.38
   H2O + L-Asparagine → NH3 + L-Aspartate  (cytosol)
   Genes: FAM21731_RS06925

9. L-Citrulline:L-aspartate ligase (AMP-forming), EC 6.3.4.5
   ATP + L-Aspartate + Citrulline ⇌ PPi + AMP + 2 H+ + L-Argininosuccinate  (cytosol)
   Genes: FAM21731_RS00755

10. 2-(Nomega-L-arginino)succinate arginine-lyase (fumarate-forming), EC 4.3.2.1
   L-Argininosuccinate ⇌ L-Arginine + Fumarate  (cytosol)
   Genes: FAM21731_RS00750

11. L-Aspartate ammonia-lyase, EC 3.5.1.38, 4.3.1.1
   L-Aspartate ⇌ NH3 + Fumarate  (cytosol)
   Genes: FAM21731_RS00455

Genes: FAM21731_RS10700, FAM21731_RS00750, FAM21731_RS10010, FAM21731_RS02990, FAM21731_RS11055, FAM21731_RS03885, FAM21731_RS01505, FAM21731_RS03130, FAM21731_RS11505, FAM21731_RS03385, FAM21731_RS03900, FAM21731_RS06850, FAM21731_RS00755, FAM21731_RS04030, FAM21731_RS04035, FAM21731_RS06925, FAM21731_RS00455